Model Exported from COBRA Toolbox (emilpaulitz/PCM): genome-scale metabolic model of Arabidopsis thaliana
File Salvia_hispanica.pcm.v2.xml in the GitHub repository emilpaulitz/PCM.

The model has 1245 reactions, 967 metabolites and 1154 genes. Metabolites by compartment: chloroplast 653, cytosol 105, chloroplastMembrane 100, plastoglobuli 96, outerChloroplastEnvelopeMembrane 12, thylakoidLumen 1.

Subsystems (reactions, genes):
- SLIME pseudo reaction: 210, 0
- transport: 113, 9
- export: 80, 0
- Reactions with no subsystem: 71, 90
- fatty acid synthesis: 50, 54
- Nucleotide metabolism: 45, 44
- 2-Oxocarboxylic acid metabolism: 38, 70
- import: 38, 0
- Purine metabolism: 32, 54
- Pyrimidine metabolism: 32, 158
- Carotenoid metabolism: 31, 17
- porphyrin and chlorophyll metabolism: 27, 43
- exchange: 26, 0
- Cysteine and methionine metabolism: 25, 42
- Alanine, aspartate and glutamate metabolism: 22, 55
- Calvin-Benson cycle: 21, 58
- Arginine and proline metabolism: 21, 42
- Aminoacyl-tRNA biosynthesis: 21, 15
- Pyruvate metabolism: 20, 27
- Glycine, serine and threonine metabolism: 20, 39
- Starch and sucrose metabolism: 19, 34
- Valine, leucine and isoleucine biosynthesis: 19, 30
- lipid remodeling, cold stress: 19, 1
- terpenoid backbone biosynthesis: 18, 31
- Ubiquinone and other terpenoid-quinone biosynthesis: 18, 14
- Thiamine metabolism: 16, 9
- pseudo reaction: 15, 1
- Glycolysis / Gluconeogenesis: 15, 51
- Phenylalanine, tyrosine and tryptophan biosynthesis: 14, 23
- Selenocompound metabolism: 14, 20
- MetaCyc:gluconeogenesis I: 12, 31
- Riboflavin metabolism: 12, 10
- Nicotinate and nicotinamide metabolism: 12, 43
- MetaCyc:glycolysis I (from glucose 6-phosphate): 11, 35
- MetaCyc:Calvin-Benson-Bassham cycle: 11, 39
- Phylloquinone biosynthesis: 11, 4
- Glyoxylate and dicarboxylate metabolism: 10, 26
- MetaCyc:glycolysis II (from fructose 6-phosphate): 10, 34
- Pentose phosphate pathway: 10, 16
- Histidine metabolism: 10, 11
- MetaCyc:L-histidine biosynthesis: 10, 11
- galactolipid synthesis, prokaryotic pathway: 10, 1
- MetaCyc:glycolysis IV: 9, 32
- Fructose and mannose metabolism: 9, 31
- MetaCyc:L-arginine biosynthesis II (acetyl cycle): 9, 23
- Vitamin B6 metabolism: 9, 3
- Nitrogen metabolism: 8, 16
- Glutathione metabolism: 8, 9
- photorespiration: 8, 19
- Sulfur metabolism: 8, 13
- MetaCyc:Rubisco shunt: 8, 32
- Oxidative phosphate pentose cycle: 8, 25
- MetaCyc:methylerythritol phosphate pathway II: 8, 14
- MetaCyc:vitamin E biosynthesis (tocopherols): 8, 5
- Strigol biosynthesis: 8, 4
- Lightreactions: 7, 72
- Water-water cycle: 7, 50
- MetaCyc:L-lysine biosynthesis VI: 7, 17
- MetaCyc:sucrose biosynthesis I (from photosynthesis): 7, 22
- Galactose metabolism: 7, 9
- Pantothenate and CoA biosynthesis: 7, 10
- Shikimate Pathway: 7, 14
- MetaCyc:pyridoxal 5'-phosphate salvage II (plants): 7, 2
- MetaCyc:2-carboxy-1,4-naphthoquinol biosynthesis: 7, 6
- MetaCyc:serotonin and melatonin biosynthesis II: 7, 2
- MetaCyc:TCA cycle variation V (plant): 6, 18
- Lysine biosynthesis: 6, 11
- MetaCyc:NAD de novo biosynthesis I: 6, 6
- MetaCyc:L-tryptophan biosynthesis: 6, 11
- MetaCyc:L-leucine biosynthesis: 6, 8
- MetaCyc:methylerythritol phosphate pathway I: 6, 12
- IMP synthesis: 6, 9
- terpenoid backbone biosynthesis, MEP/DOXP pathway: 6, 11
- THF biosynthesis: 6, 7
- MetaCyc:pyridoxal 5'-phosphate salvage I: 6, 2
- MetaCyc:1,4-dihydroxy-2-naphthoate biosynthesis II (plants): 6, 5
- MetaCyc:vitamin E biosynthesis (tocotrienols): 6, 4
- Diterpenoid biosynthesis: 6, 6
- MetaCyc:L-valine biosynthesis: 5, 10
- MetaCyc:L-citrulline biosynthesis: 5, 13
- MetaCyc:TCA cycle II (plants and fungi): 5, 18
- MetaCyc:flavin biosynthesis I (bacteria and plants): 5, 5
- MetaCyc:urea cycle: 5, 10
- MetaCyc:inosine-5'-phosphate biosynthesis II: 5, 7
- MetaCyc:chorismate biosynthesis from 3-dehydroquinate: 5, 6
- MetaCyc:L-ornithine biosynthesis I: 5, 8
- MetaCyc:sucrose biosynthesis II: 5, 18
- ABA precursors: 5, 6
- MetaCyc:D-galactose degradation I (Leloir pathway): 5, 10
- starch synthesis: 5, 15
- starch degradation: 5, 5
- glycerolipid metabolism: 5, 8
- MetaCyc:NAD salvage (plants): 5, 36
- Plastoquinone biosynthesis: 5, 10
- MetaCyc:pyrimidine deoxyribonucleotides de novo biosynthesis I: 5, 3
- MetaCyc:pyrimidine deoxyribonucleotides de novo biosynthesis II: 5, 3
- Porphyrin metabolism: 5, 10
- chlorophyll degradation: 5, 3
- MetaCyc:nitrogen remobilization from senescing leaves: 4, 20
- MetaCyc:pyrimidine ribonucleotides interconversion: 4, 4
- MetaCyc:guanosine ribonucleotides de novo biosynthesis: 4, 11
- MetaCyc:pentose phosphate pathway (oxidative branch) I: 4, 13
- glycerophospholipid metabolism: 4, 8
- Inositol phosphate metabolism: 4, 4
- MetaCyc:5-aminoimidazole ribonucleotide biosynthesis I: 4, 6
- MetaCyc:L-arginine biosynthesis I (via L-ornithine): 4, 9
- MetaCyc:photorespiration I: 4, 7
- MetaCyc:photorespiration III: 4, 7
- MetaCyc:tetrapyrrole biosynthesis I (from glutamate): 4, 8
- MetaCyc:GDP-mannose biosynthesis: 4, 8
- MetaCyc:starch biosynthesis: 4, 15
- MetaCyc:3,8-divinyl-chlorophyllide a biosynthesis I (aerobic, light-dependent): 4, 10
- MetaCyc:heme b biosynthesis I (aerobic): 4, 8
- MetaCyc:L-methionine biosynthesis II: 4, 4
- MetaCyc:NAD(P)/NADPH interconversion: 4, 9
- MetaCyc:stachyose degradation: 4, 6
- MetaCyc:palmitate biosynthesis II (type II fatty acid synthase): 4, 1
- MetaCyc:palmitate biosynthesis III: 4, 1
- cytokinin biosynthesis: 4, 1
- Butanoate metabolism: 4, 12
- C5-Branched dibasic acid metabolism: 4, 12
- MetaCyc:thiamine diphosphate biosynthesis IV (eukaryotes): 4, 2
- MetaCyc:NAD salvage pathway V (PNC V cycle): 4, 35
- MetaCyc:Inorganic Nitrogen Assimilation: 3, 16
- MetaCyc:adenosine ribonucleotides de novo biosynthesis: 3, 3
- MetaCyc:reactive oxygen species degradation: 3, 3
- MetaCyc:glyoxylate cycle: 3, 12
- MetaCyc:L-serine biosynthesis I: 3, 9
- MetaCyc:seleno-amino acid biosynthesis (plants): 3, 10
- MetaCyc:L-tyrosine biosynthesis II: 3, 4
- MetaCyc:gamma-glutamyl cycle (plant pathway): 3, 5
- Propanoate metabolism: 3, 3
- MetaCyc:pentose phosphate pathway (non-oxidative branch) I: 3, 13
- Glucosinolate biosynthesis: 3, 1
- Valine, leucine and isoleucine degradation: 3, 1
- MetaCyc:homocysteine and cysteine interconversion: 3, 6
- MetaCyc:ornithine-citrulline shuttle: 3, 14
- MetaCyc:L-phenylalanine biosynthesis II: 3, 5
- MetaCyc:L-isoleucine biosynthesis I (from threonine): 3, 6
- MetaCyc:sucrose degradation II (sucrose synthase): 3, 9
- MetaCyc:L-Ndelta-acetylornithine biosynthesis: 3, 4
- MetaCyc:L-arginine degradation VI (arginase 2 pathway): 3, 4
- MetaCyc:S-adenosyl-L-methionine salvage II: 3, 5
- MetaCyc:glucose and glucose-1-phosphate degradation: 3, 8
- MetaCyc:assimilatory sulfate reduction II: 3, 11
- sulfur assimilation: 3, 11
- MetaCyc:assimilatory sulfate reduction IV: 3, 11
- MetaCyc:D-galactose detoxification: 3, 6
- lysine synthesis: 3, 8
- diacylglycerol synthesis, chloroplast: 3, 0
- Redox cofactors: 3, 2
- MetaCyc:pyrimidine ribonucleosides salvage I: 3, 4
- MetaCyc:pyrimidine deoxyribonucleotide phosphorylation: 3, 3
- MetaCyc:phytyl diphosphate biosynthesis: 3, 10
- MetaCyc:phylloquinol biosynthesis: 3, 3
- Biosynthesis of various nucleotide sugars: 3, 4
- MetaCyc:thiazole component of thiamine diphosphate biosynthesis III: 3, 1
- MetaCyc:uracil degradation I (reductive): 3, 1
- Cyanoamino acid metabolism: 3, 10
- MetaCyc:L-glutamate degradation IV: 3, 12
- HCN detoxification: 3, 6
- MetaCyc:5-deoxystrigol biosynthesis: 3, 3
- 5'-Deoxyadenosine salvage: 3, 1
- MetaCyc:ammonia assimilation cycle II: 2, 16
- MetaCyc:glutamate-glutamine shuttle: 2, 16
- MetaCyc:ammonia assimilation cycle I: 2, 13
- MetaCyc:glutathione-peroxide redox reactions: 2, 2
- MetaCyc:UTP and CTP de novo biosynthesis: 2, 3
- MetaCyc:ethanol degradation II: 2, 2
- MetaCyc:L-alanine degradation II (to D-lactate): 2, 8
- MetaCyc:superoxide radicals degradation: 2, 2
- MetaCyc:malate-oxaloacetate shuttle II: 2, 4
- MetaCyc:L-homoserine biosynthesis: 2, 7
- MetaCyc:CMP phosphorylation: 2, 3
- MetaCyc:L-cysteine biosynthesis I: 2, 9
- MetaCyc:glutathione biosynthesis: 2, 3
- MetaCyc:purine deoxyribonucleosides salvage: 2, 5
- MetaCyc:L-citrulline degradation: 2, 6
- MetaCyc:UMP biosynthesis I: 2, 8
- MetaCyc:L-threonine biosynthesis: 2, 5
- MetaCyc:3-dehydroquinate biosynthesis I: 2, 8
- MetaCyc:L-proline biosynthesis III (from L-ornithine): 2, 3
- MetaCyc:beta-carotene biosynthesis: 2, 2
- MetaCyc:violaxanthin, antheraxanthin and zeaxanthin interconversion: 2, 2
- MetaCyc:neoxanthin biosynthesis: 2, 3
- MetaCyc:zeaxanthin biosynthesis: 2, 3
- MetaCyc:GDP-alpha-D-glucose biosynthesis: 2, 8
- MetaCyc:UDP-alpha-D-glucose biosynthesis: 2, 8
- MetaCyc:dTDP-beta-L-rhamnose biosynthesis: 2, 8
- MetaCyc:sulfate activation for sulfonation: 2, 7
- THF recycling: 2, 2
- NAD synthesis: 2, 0
- pyruvate decarboxylation: 2, 11
- lysophosphatidic acid synthesis, chloroplast: 2, 2
- phosphatidic acid synthesis, chloroplast: 2, 0
- galactolipid synthesis, eukaryotic pathway: 2, 0
- MetaCyc:trans, trans-farnesyl diphosphate biosynthesis: 2, 0
- MetaCyc:alpha-carotene biosynthesis: 2, 3
- MetaCyc:4-aminobenzoate biosynthesis I: 2, 7
- MetaCyc:tetrahydrofolate biosynthesis II: 2, 7
- MetaCyc:L-tyrosine degradation I: 2, 6
- MetaCyc:pyrimidine salvage pathway: 2, 3
- MetaCyc:myo-inositol biosynthesis: 2, 2
- MetaCyc:hydroxymethylpyrimidine salvage: 2, 2
- MetaCyc:4-amino-2-methyl-5-diphosphomethylpyrimidine biosynthesis I: 2, 2
- MetaCyc:trans-lycopene biosynthesis II (oxygenic phototrophs and green sulfur bacteria): 2, 2
- MetaCyc:L-arginine degradation I (arginase pathway): 2, 4
- Salicylic acid biosynthesis: 2, 2
- MetaCyc:trehalose biosynthesis I: 2, 14
- MetaCyc:putrescine biosynthesis I: 2, 3
- MetaCyc:1D-myo-inositol hexakisphosphate biosynthesis III (Spirodela polyrrhiza): 2, 0
- MetaCyc:pyrimidine deoxyribonucleosides salvage: 2, 2
- Ascorbate and aldarate metabolism: 2, 1
- MetaCyc:phytochromobilin biosynthesis: 2, 4
- Monoterpenoid biosynthesis: 2, 2
- MetaCyc:ent-kaurene biosynthesis I: 2, 2
- MetaCyc:D-serine degradation: 2, 1
- MetaCyc:L-methionine degradation I (to L-homocysteine): 2, 4
- MetaCyc:UTP and CTP dephosphorylation I: 2, 3
- MetaCyc:adenosine nucleotides degradation I: 2, 4
- MetaCyc:pseudouridine degradation: 2, 9
- MetaCyc:4-aminobutanoate degradation I: 2, 5
- MetaCyc:cyanide detoxification I: 2, 6
- MetaCyc:L-glutamate biosynthesis V: 1, 8
- MetaCyc:L-glutamate biosynthesis IV: 1, 5
- MetaCyc:L-glutamine degradation I: 1, 6
- MetaCyc:L-alanine biosynthesis II: 1, 7
- MetaCyc:L-alanine degradation III: 1, 7
- MetaCyc:malate-oxaloacetate shuttle I: 1, 2
- MetaCyc:L-aspartate biosynthesis: 1, 3
- MetaCyc:L-aspartate degradation I: 1, 3
- MetaCyc:L-phenylalanine degradation III: 1, 1
- MetaCyc:glycerol-3-phosphate shuttle: 1, 3
- MetaCyc:beta-alanine biosynthesis II: 1, 1
- MetaCyc:L-leucine degradation I: 1, 1
- MetaCyc:mevalonate pathway I (eukaryotes and bacteria): 1, 2
- MetaCyc:adenosine deoxyribonucleotides de novo biosynthesis I: 1, 2
- MetaCyc:photosynthesis light reactions I (plastocyanin): 1, 2
- MetaCyc:L-valine degradation I: 1, 1
- Fatty acid metabolism: 1, 0
- MetaCyc:L-isoleucine degradation I: 1, 1
- MetaCyc:UDP-N-acetyl-D-glucosamine biosynthesis II: 1, 1
- MetaCyc:sucrose degradation III (sucrose invertase): 1, 1
- MetaCyc:gallate biosynthesis: 1, 0
- MetaCyc:L-proline biosynthesis I (from L-glutamate): 1, 0
- MetaCyc:L-proline degradation I: 1, 0
- MetaCyc:abscisic acid biosynthesis: 1, 3
- MetaCyc:ascorbate glutathione cycle: 1, 2
- MetaCyc:CO2 fixation into oxaloacetate (anaplerotic): 1, 2
- MetaCyc:cyanate degradation: 1, 2
- UMP synthesis: 1, 3
- MetaCyc:L-glutamine biosynthesis I: 1, 8
- glutamine synthesis: 1, 8
- MetaCyc:NADP biosynthesis: 1, 1
- NADP synthesis: 1, 1
- MetaCyc:nitrate reduction II (assimilatory): 1, 1
- nitrate assimilation: 1, 1
- pyrophosphate recycling: 1, 1
- PRPP synthesis: 1, 14
- MetaCyc:UDP-alpha-D-galactose biosynthesis: 1, 0
- UDP-galactose synthesis: 1, 0
- CDP-diacylglycerol synthesis, chloroplast: 1, 0
- phosphatidylglycerol synthesis, chloroplast: 1, 0
- phosphatidylglycerophosphate synthesis, chloroplast: 1, 0
- MetaCyc:sulfoquinovosyl diacylglycerol biosynthesis: 1, 1
- sulfolipid synthesis, prokaryotic pathway: 1, 0
- lipid remodeling, heat shock stress: 1, 0
- MetaCyc:alpha-linolenate metabolites biosynthesis: 1, 1
- MetaCyc:jasmonic acid biosynthesis: 1, 1
- MetaCyc:traumatin and (Z)-3-hexen-1-yl acetate biosynthesis: 1, 1
- oxylipin metabolism: 1, 1
- MetaCyc:geranyl diphosphate biosynthesis: 1, 0
- MetaCyc:polyisoprenoid biosynthesis: 1, 0
- MetaCyc:geranylgeranyl diphosphate biosynthesis: 1, 0
- MetaCyc:plaunotol biosynthesis: 1, 0
- MetaCyc:lutein biosynthesis: 1, 2
- MetaCyc:L-asparagine biosynthesis I: 1, 0
- MetaCyc:trans-zeatin biosynthesis: 1, 1
- MetaCyc:adenine and adenosine salvage II: 1, 1
- MetaCyc:S-methyl-5-thio-alpha-D-ribose 1-phosphate degradation I: 1, 1
- MetaCyc:3-(4-hydroxyphenyl)pyruvate biosynthesis: 1, 5
- MetaCyc:gamma-glutamyl cycle: 1, 2
- MetaCyc:glutathione degradation: 1, 2
- MetaCyc:guanosine deoxyribonucleotides de novo biosynthesis I: 1, 3
- MetaCyc:methylglyoxal degradation I: 1, 1
- MetaCyc:methylglyoxal degradation VIII: 1, 1
- MetaCyc:glycine betaine biosynthesis III (plants): 1, 1
- MetaCyc:selenate reduction: 1, 4
- Carotenoid biosynthesis: 1, 1
- MetaCyc:nonaprenyl diphosphate biosynthesis I: 1, 2
- MetaCyc:nonaprenyl diphosphate biosynthesis II: 1, 2
- MetaCyc:putrescine biosynthesis III: 1, 1
- MetaCyc:salicylate biosynthesis I: 1, 2
- MetaCyc:salicylate biosynthesis II: 1, 2
- MetaCyc:pyrimidine nucleobases salvage I: 1, 1
- MetaCyc:putrescine biosynthesis II: 1, 2
- MetaCyc:acetyl-CoA biosynthesis from citrate: 1, 0
- MetaCyc:sulfite oxidation IV (sulfite oxidase): 1, 0
- Benzoate degradation: 1, 0
- Degradation of aromatic compounds: 1, 0
- Dioxin degradation: 1, 0
- Xylene degradation: 1, 0
- MetaCyc:L-glutamate degradation I: 1, 1
- Tryptophan metabolism: 1, 2
- MetaCyc:monoterpene biosynthesis: 1, 1
- MetaCyc:NADH repair (eukaryotes): 1, 1
- MetaCyc:NADPH repair (eukaryotes): 1, 1
- MetaCyc:S-adenosyl-L-methionine biosynthesis: 1, 2
- MetaCyc:ethene biosynthesis I (plants): 1, 2
- MetaCyc:adenine and adenosine salvage VI: 1, 7
- MetaCyc:L-ornithine biosynthesis II: 1, 3
- MetaCyc:guanosine nucleotides degradation I: 1, 3
- MetaCyc:guanosine nucleotides degradation II: 1, 3
- MetaCyc:hexaprenyl diphosphate biosynthesis: 1, 13
- MetaCyc:heptaprenyl diphosphate biosynthesis: 1, 13
- MetaCyc:plastoquinol-9 biosynthesis I: 1, 1
- MetaCyc:octaprenyl diphosphate biosynthesis: 1, 13
- MetaCyc:pyrimidine deoxyribonucleotides dephosphorylation: 1, 0
- MetaCyc:pyrimidine ribonucleosides salvage II: 1, 2
- MetaCyc:urea degradation II: 1, 1
- MetaCyc:GDP-L-fucose biosynthesis I (from GDP-D-mannose): 1, 3
- MetaCyc:L-asparagine degradation I: 1, 8
- MetaCyc:guanine and guanosine salvage III: 1, 0
- MetaCyc:4-aminobutanoate degradation IV: 1, 3
- Tyrosine metabolism: 1, 3
- MetaCyc:cyanide degradation: 1, 2
- MetaCyc:D-mannose degradation I: 1, 2
- MetaCyc:mannitol biosynthesis: 1, 2
- MetaCyc:mannitol degradation II: 1, 2
- MetaCyc:glycerol degradation I: 1, 2
- MetaCyc:L-serine biosynthesis II: 1, 2
- MetaCyc:glycine biosynthesis: 1, 2

Biomass reaction BiomassRxn (biomass): 5 H2O, water + 10 Adenosine 5-triphosphate + Nicotinamide adenine dinucleotide + 6 Nicotinamide adenine dinucleotide phosphate - reduced + 2.5 O2, oxygen + Glucose + 5 H+, proton + Pigments + Proteins + Lipid + Starch, X+5 glucose units + Secondary metabolites and precursors prod. in chloroplast + Nucleotides lump metabolite => 5 Nicotinamide adenine dinucleotide phosphate + 10 Adenosine 5-diphosphate + 10 Orthophosphate

Biomass reaction PigmentPool (biomass): 0.1305 beta-Carotene + [PR010401] Chlorophyll_a + 0.3212 [PR010401] Chlorophyll_b + 0.0112 Zeaxanthin + 0.0112 Antheraxanthin + 0.1497 Lutein + 0.0596 neoxanthin + 0.0112 Violaxanthin + 0.1 epsilon-Carotene + 0.1 7,8-Dihydro-beta-carotene + 0.1 (3Z)-Phytochromobilin => Pigments